A KEGG organism pathway
Organism: Bradyrhizobium sp. 62B (Prokaryotes > Bacteria > Alphaproteobacteria > Bradyrhizobium)
The steps and any description are KEGG's general ones. This genome's genes are matched to them by orthology.
Only part of this genome's gene assignments is listed here.

## Reactions
- 3-[(3aS,4S,5R,7aS)-5-Hydroxy-7a-methyl-1-oxooctahydro-1H-inden-4-yl]-3-oxopropanoyl-CoA => Acetyl-CoA + (3aS,4S,5R,7aS)-5-Hydroxy-7a-methyl-1-oxooctahydro-1H-indene-4-carboxyl-CoA. 3-[(3aS,4S,5R,7aS)-5-Hydroxy-7a-methyl-1-oxooctahydro-1H-inden-4-yl]-3-oxopropanoyl-CoA + CoA <=> (3aS,4S,5R,7aS)-5-Hydroxy-7a-methyl-1-oxooctahydro-1H-indene-4-carboxyl-CoA + Acetyl-CoA (R13479, EC 2.3.1.16). Catalysed by acetyl-CoA acyltransferase: ML401_30530.
- 9-Carboxy-6-methyl-3,7-dioxononanoyl-CoA => Acetyl-CoA + 7-Carboxy-4-methyl-5-oxoheptanoyl-CoA. 9-Carboxy-6-methyl-3,7-dioxononanoyl-CoA + CoA <=> 7-Carboxy-4-methyl-5-oxoheptanoyl-CoA + Acetyl-CoA (R13483, EC 2.3.1.16). Catalysed by acetyl-CoA acyltransferase: ML401_30530.
- 3,24-Dioxocholest-4-en-26-oyl-CoA => Propanoyl-CoA + 3-Oxochol-4-en-24-oyl-CoA. 3,24-Dioxocholest-4-en-26-oyl-CoA + CoA <=> 3-Oxochol-4-en-24-oyl-CoA + Propanoyl-CoA (R13467, EC 2.3.1.16). Catalysed by acetyl-CoA acyltransferase: ML401_30530.
- 3,22-Dioxochol-4-en-24-oyl-CoA => Acetyl-CoA + 3-Oxopregnene-20-carboxyl-CoA. 3,22-Dioxochol-4-en-24-oyl-CoA + CoA <=> 3-Oxopregnene-20-carboxyl-CoA + Acetyl-CoA (R13471, EC 2.3.1.16). Catalysed by acetyl-CoA acyltransferase: ML401_30530.

The pathway described above: Steroid degradation - Bradyrhizobium sp. 62B
KEGG pathway bray00984
Class: Metabolism > Xenobiotics biodegradation and metabolism
